Anthocyanin biosynthesis in an organism or community that the file does not name
Subsystem of BR_LR (itsamit/BovineGut), a genome-scale metabolic model of an organism or community that the file does not name. It holds 12 reactions and 2 genes.
The model file names no subsystems; reactions are grouped by the subsystem or pathway that their identifiers have in BiGG, VMH, KEGG or MetaCyc, so a group may be only a fragment of its pathway.

- 4-Coumaroyl-CoA + Pelargonin <-> Pelargonidin 3-O-beta-D-glucoside 5-O-(6-coumaroyl-beta-D-glucoside) + CoA in the c0br. hydroxycinnamoyl CoA anthocyanidin 3 5 diglucoside 5 O glucoside 6 O hydroxycinnamoyltransferase (EC 2.3.1.153), encoded by fig|6666666.1104739.peg.352.
- Caffeoyl-CoA + Cyanin <-> Cyanidin 3-glucoside 5-caffeoylglucoside + CoA in the c0br. hydroxycinnamoyl CoA anthocyanidin 3 5 diglucoside 5 O glucoside 6 O hydroxycinnamoyltransferase (EC 2.3.1.153), encoded by fig|6666666.1104739.peg.352.
- Delphin + Caffeoyl-CoA <-> Delphinidin 3-glucoside 5-caffoyl-glucoside + CoA in the c0br. hydroxycinnamoyl CoA anthocyanidin 3 5 diglucoside 5 O glucoside 6 O hydroxycinnamoyltransferase (EC 2.3.1.153), encoded by fig|6666666.1104739.peg.352.
- 4-Coumaroyl-CoA + Delphin <-> Delphinidin 3-O-beta-D-glucoside 5-O-(6-coumaroyl-beta-D-glucoside) + CoA in the c0br. hydroxycinnamoyl CoA anthocyanidin 3 5 diglucoside 5 O glucoside 6 O hydroxycinnamoyltransferase (EC 2.3.1.153), encoded by fig|6666666.1104739.peg.352.
- Caffeoyl-CoA + Pelargonin <-> Pelargonidin 3-glucoside 5-caffeoylglucoside + CoA in the c0br. hydroxycinnamoyl CoA anthocyanidin 3 5 diglucoside 5 O glucoside 6 O hydroxycinnamoyltransferase (EC 2.3.1.153), encoded by fig|6666666.1104739.peg.352.
- 4-Coumaroyl-CoA + Cyanin <-> Cyanidin 3-O-beta-D-glucoside 5-O-(6-coumaroyl-beta-D-glucoside) + CoA in the c0br. hydroxycinnamoyl CoA anthocyanidin 3 5 diglucoside 5 O glucoside 6 O hydroxycinnamoyltransferase (EC 2.3.1.153), encoded by fig|6666666.1104739.peg.352.
- 4-Coumaroyl-CoA + Pelargonin <-> Pelargonidin 3-O-beta-D-glucoside 5-O-(6-coumaroyl-beta-D-glucoside) + CoA in the c0lr. hydroxycinnamoyl CoA anthocyanidin 3 5 diglucoside 5 O glucoside 6 O hydroxycinnamoyltransferase (EC 2.3.1.153), encoded by fig|6666666.1104740.peg.2125.
- Caffeoyl-CoA + Cyanin <-> Cyanidin 3-glucoside 5-caffeoylglucoside + CoA in the c0lr. hydroxycinnamoyl CoA anthocyanidin 3 5 diglucoside 5 O glucoside 6 O hydroxycinnamoyltransferase (EC 2.3.1.153), encoded by fig|6666666.1104740.peg.2125.
- Delphin + Caffeoyl-CoA <-> Delphinidin 3-glucoside 5-caffoyl-glucoside + CoA in the c0lr. hydroxycinnamoyl CoA anthocyanidin 3 5 diglucoside 5 O glucoside 6 O hydroxycinnamoyltransferase (EC 2.3.1.153), encoded by fig|6666666.1104740.peg.2125.
- 4-Coumaroyl-CoA + Delphin <-> Delphinidin 3-O-beta-D-glucoside 5-O-(6-coumaroyl-beta-D-glucoside) + CoA in the c0lr. hydroxycinnamoyl CoA anthocyanidin 3 5 diglucoside 5 O glucoside 6 O hydroxycinnamoyltransferase (EC 2.3.1.153), encoded by fig|6666666.1104740.peg.2125.
- Caffeoyl-CoA + Pelargonin <-> Pelargonidin 3-glucoside 5-caffeoylglucoside + CoA in the c0lr. hydroxycinnamoyl CoA anthocyanidin 3 5 diglucoside 5 O glucoside 6 O hydroxycinnamoyltransferase (EC 2.3.1.153), encoded by fig|6666666.1104740.peg.2125.
- 4-Coumaroyl-CoA + Cyanin <-> Cyanidin 3-O-beta-D-glucoside 5-O-(6-coumaroyl-beta-D-glucoside) + CoA in the c0lr. hydroxycinnamoyl CoA anthocyanidin 3 5 diglucoside 5 O glucoside 6 O hydroxycinnamoyltransferase (EC 2.3.1.153), encoded by fig|6666666.1104740.peg.2125.

Genes: fig|6666666.1104739.peg.352, fig|6666666.1104740.peg.2125